Glycolysis / Gluconeogenesis in Pseudomonas aeruginosa UCBPP-PA14
Subsystem of Pseudomonas aeruginosa UCBPP-PA14 Glycans (ccomee/python-file), a genome-scale metabolic model of Pseudomonas aeruginosa UCBPP-PA14. It holds 10 reactions and 11 genes.

- NAD + Phosphate + Glyceraldehyde3-phosphate ⇌ NADH + 1,3-Bisphospho-D-glycerate in the cytosol. Glyceraldehyde-3-phosphate dehydrogenase (EC 1.2.1.12, 1.2.1.13, 1.2.1.59), encoded by gapA [PA14_22890]. *JAB 06/25/14 - correct cofactor
- ATP + H+ + 3-Phosphoglycerate ⇌ ADP + 1,3-Bisphospho-D-glycerate in the cytosol. Phosphoglycerate kinase (EC 2.7.2.3), encoded by pgk [PA14_07190].
- Acetaldehyde + Ubiquinol-8 → Ethanol + Ubiquinone-8 in the cytosol. alcohol dehydrogenase (ethanol, ubq8), encoded by adhA [PA14_71630] or (exaA [PA14_38860] and exaB [PA14_38850]). *ASB 03/28/14 - tentative subsystem assigment
- ATP + D-Glucose → ADP + beta-D-Glucose 6-phosphate in the cytosol. Glucokinase (EC 2.7.1.1, 2.7.1.2), encoded by glk [PA14_22930]. * JCT 02/17/14 I suggest that this reaction is irreversible
- beta-D-Glucose 6-phosphate → D-fructose-6-phosphate in the cytosol. beta-D-Glucose 6-phosphate ketol-isomerase (EC 5.3.1.9), encoded by pgi [PA14_62620].
- ATP + D-Glucose → ADP + D-glucose-6-phosphate in the cytosol. Hexokinase (D-glucose:ATP) (EC 2.7.1.1, 2.7.1.2), encoded by glk [PA14_22930]. * JCT 02/17/14 I suggest that this reaction is irreversible similar to rxn09502
- D-glucose-6-phosphate → Glucose-1-phosphate in the cytosol. phosphoglucomutase (EC 5.4.2.2, 5.4.2.5), encoded by algC [PA14_70270]. *JAB 02/21/14 - removed PA5131 during LPS synthesis curation
- 2-Phospho-D-glycerate ⇌ H2O + Phosphoenolpyruvate in the cytosol. Enolase (EC 4.2.1.11), encoded by eno [PA14_17320].
- Glyceraldehyde3-phosphate → Glycerone-phosphate in the cytosol. Triose-phosphate isomerase (EC 5.3.1.1), encoded by tpiA [PA14_62830].
- 2-Phospho-D-glycerate ⇌ 3-Phosphoglycerate in the cytosol. Phosphoglycerate mutase (EC 5.4.2.1, 5.4.2.12, 5.4.2.4), encoded by pgm [PA14_67770].